Cardiolipin Biosynthesis CL(i-14:0/16:0/i-21:0/25:0) (PW237621)

Organism: Homo sapiens
Category: Metabolic

Description:
Cardiolipin (CL) is an important component of the inner mitochondrial membrane where it constitutes about 20% of the total lipid composition. It is essential for the optimal function of numerous enzymes that are involved in mitochondrial energy metabolism (Wikipedia). Cardiolipin biosynthesis occurs mainly in the mitochondria, but there also exists an alternative synthesis route for CDP-diacylglycerol that takes place in the endoplasmic reticulum. This second route may supplement this pathway. All membrane-localized enzymes are coloured dark green in the image. First, dihydroxyacetone phosphate (or glycerone phosphate) from glycolysis is used by the cytosolic enzyme glycerol-3-phosphate dehydrogenase [NAD(+)] to synthesize sn-glycerol 3-phosphate. Second, the mitochondrial outer membrane enzyme glycerol-3-phosphate acyltransferase esterifies an acyl-group to the sn-1 position of sn-glycerol 3-phosphate to form 1-acyl-sn-glycerol 3-phosphate (lysophosphatidic acid or LPA). Third, the enzyme 1-acyl-sn-glycerol-3-phosphate acyltransferase converts LPA into phosphatidic acid (PA or 1,2-diacyl-sn-glycerol 3-phosphate) by esterifying an acyl-group to the sn-2 position of the glycerol backbone. PA is then transferred to the inner mitochondrial membrane to continue cardiolipin synthesis. Fourth, magnesium-dependent phosphatidate cytidylyltransferase catalyzes the conversion of PA into CDP-diacylglycerol. Fifth, CDP-diacylglycerol--glycerol-3-phosphate 3-phosphatidyltransferase synthesizes phosphatidylglycerophosphate (PGP). Sixth, phosphatidylglycerophosphatase and protein-tyrosine phosphatase dephosphorylates PGP to form phosphatidylglycerol (PG). Last, cardiolipin synthase catalyzes the synthesis of cardiolipin by transferring a phosphatidyl group from a second CDP-diacylglycerol to PG. It requires a divalent metal cation cofactor.

Reactions among these elements:
1. Dihydroxyacetone phosphate + NADH => Glycerol 3-phosphate + NAD; catalysed by Glycerol-3-phosphate dehydrogenase [NAD(+)], cytoplasmic (GPD1)
2. Isotetradecanoyl-CoA + Glycerol 3-phosphate => Coenzyme A + LysoPA(i-14:0/0:0); catalysed by Glycerol-3-phosphate acyltransferase (GPAM)

Proteins:
Glycerol-3-phosphate dehydrogenase [NAD(+)], cytoplasmic (GPD1, P21695); 1-Acyl-sn-glycerol-3-phosphate acyltransferase epsilon (AGPAT5, Q9NUQ2); Phosphatidate cytidylyltransferase 2 (CDS2, O95674); CDP-diacylglycerol--glycerol-3-phosphate 3-phosphatidyltransferase, mitochondrial (PGS1, Q32NB8); Phosphatidylglycerophosphatase and protein-tyrosine phosphatase 1 (PTPMT1, Q8WUK0); Cardiolipin synthase (CRLS1, Q9UJA2); Glycerol-3-phosphate acyltransferase

Genes in the diagram:
GPAM

Metabolites:
Coenzyme A; Cytidine monophosphate; Cytidine triphosphate; Dihydroxyacetone phosphate; Glycerol 3-phosphate; Hydrogen Ion; Isotetradecanoyl-CoA; LysoPA(i-14:0/0:0); NAD; NADH; PG(16:0/16:0); Phosphate; Pyrophosphate; Water

References:
PMID 16678169, PMID 21173190, PMID 22409430, PMID 16460752